Limonene and pinene degradation in Acinetobacter baumannii (strain SDF)
Subsystem of Path2Models BMID000000140661, a genome-scale metabolic model of Acinetobacter baumannii (strain SDF). It holds 6 reactions and 14 genes.
The model assigns no subsystems; reactions are grouped by the KEGG pathway of their KEGG reaction, so a group may be only a fragment of its pathway. Arrows are two-way because the pipeline did not curate directions.

1. alpha-Pinene monooxygenase, EC 1.14.13.-
   H2O + alpha-pinene oxide + NAD(+) <-> H(+) + NADH(2-) + dioxygen + alpha-pinene  (intracellular)
   Genes: ABSDF0450 or ABSDF1417

2. Aldehyde:NAD+ oxidoreductase, EC 1.2.1.3
   H2O + perillyl aldehyde + NAD(+) <-> 2 H(+) + NADH(2-) + perillate  (intracellular)
   Genes: ABSDF1638

3. trans-2-Methyl-5-isopropylhexa-2,5-dienoyl-CoA hydro-lyase, EC 4.2.1.17
   3-Hydroxy-2,6-dimethyl-5-methylene-heptanoyl-CoA <-> trans-2-Methyl-5-isopropylhexa-2,5-dienoyl-CoA + H2O  (intracellular)
   Genes: ABSDF0590 or ABSDF3220

4. cis-2-Methyl-5-isopropylhexa-2,5-dienoyl-CoA hydro-lyase, EC 4.2.1.17
   3-Hydroxy-2,6-dimethyl-5-methylene-heptanoyl-CoA <-> cis-2-Methyl-5-isopropylhexa-2,5-dienoyl-CoA + H2O  (intracellular)
   Genes: ABSDF0590 or ABSDF3220

5. 2,6-Dimethyl-5-methylene-3-oxo-heptanoyl-CoA C-acetyltransferase, EC 2.3.1.-
   CoA + 2,6-Dimethyl-5-methylene-3-oxo-heptanoyl-CoA <-> propionyl-CoA(4-) + 3-Isopropylbut-3-enoyl-CoA  (intracellular)
   Genes: ABSDF0587 or ABSDF1111 or ABSDF1999 or ABSDF2022 or ABSDF2151 or ABSDF2269

6. 3-Isopropylbut-3-enoyl-CoA thioesterase, EC 3.1.2.-
   H2O + 3-Isopropylbut-3-enoyl-CoA <-> 2 H(+) + CoA + 3-Isopropylbut-3-enoic acid  (intracellular)
   Genes: ABSDF0248 or ABSDF2434 or ABSDF3215

Genes: ABSDF0450, ABSDF1417, ABSDF1638, ABSDF0590, ABSDF3220, ABSDF0587, ABSDF1111, ABSDF1999, ABSDF2022, ABSDF2151, ABSDF2269, ABSDF0248, ABSDF2434, ABSDF3215